Gut microbiome atlas model msp_0087: Lysine degradation
Organism: Lachnospira pectinoschiza (metagenomic species pangenome msp_0087)
4 reactions.
The model file names no subsystems; reactions are grouped by the subsystem or pathway that their identifiers have in BiGG, VMH, KEGG or MetaCyc, so a group may be only a fragment of its pathway.

1. L-Lysine 2,3-aminomutase (rxn00321), EC 5.4.3.2
   L-Lysine <-> L-beta-Lysine  (cytosol)

2. L-Lysine carboxy-lyase (rxn00322), EC 4.1.1.18
   L-Lysine + H+ -> CO2 + Cadaverine  (cytosol)

3. 4-Trimethylammoniobutanal:NAD+ 1-oxidoreductase (rxn02350), EC 1.2.1.3, 1.2.1.47
   H2O + NAD + 4-Trimethylammoniobutanal -> NADH + 2 H+ + gamma-butyrobetaine  (cytosol)

4. 5,10-Methylenetetrahydrofolate:glycine hydroxymethyltransferase (rxn02351), EC 2.1.2.1, 4.1.2.-
   Glycine + 4-Trimethylammoniobutanal <-> 3-Hydroxy-N6,N6,N6-trimethyl-L-lysine  (cytosol)